A KEGG organism pathway
Organism: Stieleria maiorica (Prokaryotes > Bacteria > Planctomycetota > Stieleria) (part 6 of 7)
The steps and any description are KEGG's general ones. This genome's genes are matched to them by orthology.

## Further reactions
(S)-Methylmalonate semialdehyde <=> Methylmalonate. (S)-Methylmalonate semialdehyde + NAD+ + H2O <=> Methylmalonate + NADH + H+ (R03869, EC 1.2.1.3). Catalysed by aldehyde dehydrogenase (NAD+): puuC, amnC_1.
D-Phenylalanine <=> Phenylpyruvate. D-Phenylalanine + H2O + Quinone <=> Phenylpyruvate + Ammonia + Hydroquinone (R01374, EC 1.4.5.1). Catalysed by D-amino-acid dehydrogenase: dadA (Mal15_60700).
Phenylpyruvate <=> 2-Hydroxyphenylacetate. Phenylpyruvate + Oxygen <=> 2-Hydroxyphenylacetate + CO2 (R01372, EC 1.13.11.27). Catalysed by 4-hydroxyphenylpyruvate dioxygenase: hpd.
L-Phenylalanine <=> 2-Phenylacetamide. L-Phenylalanine + Oxygen <=> 2-Phenylacetamide + CO2 (R00698, EC 1.11.1.21). Catalysed by catalase-peroxidase: katG_1 (Mal15_28360), katG_2 (Mal15_48790).
Isoquercitrin <=> Rutin. Rutin + H2O <=> Isoquercitrin + beta-L-Rhamnose (R13063, EC 3.2.1.40). Catalysed by alpha-L-rhamnosidase: Mal15_65450.
4-Hydroxy-3-methoxy-benzaldehyde <=> Vanillate. 4-Hydroxy-3-methoxy-benzaldehyde + NAD+ + H2O <=> Vanillate + NADH + H+ (R05699, EC 1.2.1.67). Catalysed by vanillin dehydrogenase: yfmT (Mal15_66450).
4-Coumaryl alcohol <=> p-Hydroxyphenyl lignin (R04007, EC 1.11.1.21). Catalysed by catalase-peroxidase: katG_1, katG_2.
Coniferyl alcohol <=> Guaiacyl lignin (R02596, EC 1.11.1.21). Catalysed by catalase-peroxidase: katG_1, katG_2.
Sinapyl alcohol <=> Syringyl lignin (R03919, EC 1.11.1.21). Catalysed by catalase-peroxidase: katG_1, katG_2.
Itaconate <=> Itaconyl-CoA. ATP + Itaconate + CoA <=> ADP + Orthophosphate + Itaconyl-CoA (R02404, EC 6.2.1.5). Catalysed by succinyl-CoA synthetase alpha subunit: sucD_1; succinyl-CoA synthetase beta subunit: sucC.
D-Fructose 6-phosphate <=> D-Fructose 1,6-bisphosphate. Diphosphate + D-Fructose 6-phosphate <=> Orthophosphate + D-Fructose 1,6-bisphosphate (R00764, EC 2.7.1.90). Catalysed by diphosphate-dependent phosphofructokinase: pfp (Mal15_27130); ATP-dependent phosphofructokinase / diphosphate-dependent phosphofructokinase: pfkA1_1, pfkA1_2.
D-Ribulose 5-phosphate <=> D-Ribulose. ATP + D-Ribulose <=> ADP + D-Ribulose 5-phosphate (R01526, EC 2.7.1.16). Catalysed by L-ribulokinase: araB (Mal15_31720).
Guanosine 3'-diphosphate 5'-triphosphate <=> Guanosine 3',5'-bis(diphosphate). Guanosine 3'-diphosphate 5'-triphosphate + H2O <=> Guanosine 3',5'-bis(diphosphate) + Orthophosphate (R03409, EC 3.6.1.11, 3.6.1.40). Catalysed by exopolyphosphatase / guanosine-5'-triphosphate,3'-diphosphate pyrophosphatase: ppx (Mal15_27050).
GDP <=> GTP. GTP + Pyruvate <=> GDP + Phosphoenolpyruvate (R00430, EC 2.7.1.40). Catalysed by pyruvate kinase: pyk_1, pyk_2.
GTP <=> 3',5'-Cyclic GMP. GTP <=> 3',5'-Cyclic GMP + Diphosphate (R00434, EC 4.6.1.1). Catalysed by adenylate cyclase, class 2: Mal15_09010.
Guanine <=> GMP. GMP + Diphosphate <=> Guanine + 5-Phospho-alpha-D-ribose 1-diphosphate (R01229, EC 2.4.2.8). Catalysed by hypoxanthine phosphoribosyltransferase: hpt (Mal15_17440).
Xanthine <=> Xanthosine 5'-phosphate. Xanthosine 5'-phosphate + Diphosphate <=> Xanthine + 5-Phospho-alpha-D-ribose 1-diphosphate (R02142, EC 2.4.2.8). Catalysed by hypoxanthine phosphoribosyltransferase: hpt.
Xanthosine 5'-phosphate <=> Xanthosine. Xanthosine 5'-phosphate + H2O <=> Xanthosine + Orthophosphate (R02719, EC 3.1.3.5). Catalysed by 5'/3'-nucleotidase: surE_1, surE_2.
Xanthosine <=> Xanthine. Xanthosine + Orthophosphate <=> Xanthine + alpha-D-Ribose 1-phosphate (R02297, EC 2.4.2.1). Catalysed by purine-nucleoside phosphorylase: punA_1, punA_2; purine/pyrimidine-nucleoside phosphorylase: Mal15_06930.
dGTP <=> dGMP. dGTP + H2O <=> dGMP + Diphosphate (R01855, EC 3.6.1.-). Catalysed by XTP/dITP diphosphohydrolase: Mal15_51980.
dGTP <=> Deoxyguanosine. dGTP + H2O <=> Deoxyguanosine + Triphosphate (R01856, EC 3.1.5.1). Catalysed by dGTPase: dgt (Mal15_28720).
Deoxyguanosine <=> dGMP. dGMP + H2O <=> Deoxyguanosine + Orthophosphate (R01968, EC 3.1.3.5). Catalysed by 5'/3'-nucleotidase: surE_1, surE_2.
Deoxyguanosine <=> Guanine. Deoxyguanosine + Orthophosphate <=> Guanine + 2-Deoxy-D-ribose 1-phosphate (R01969, EC 2.4.2.1). Catalysed by purine-nucleoside phosphorylase: punA_1, punA_2.
Dihydrofolate <=> Folate. Dihydrofolate + NAD+ <=> Folate + NADH + H+ (R02235, EC 1.5.1.3). Catalysed by dihydrofolate reductase: dhfrIII.
Folate <=> Tetrahydrofolate. Tetrahydrofolate + 2 NAD+ <=> Folate + 2 NADH + 2 H+ (R00937, EC 1.5.1.3). Catalysed by dihydrofolate reductase: dhfrIII.
Tetrahydrofolate <=> 10-Formyltetrahydrofolate. 10-Formyltetrahydrofolate + H2O <=> Formate + Tetrahydrofolate (R00944, EC 3.5.1.10). Catalysed by formyltetrahydrofolate deformylase: purU (Mal15_02900).
Folinic acid <=> 5,10-Methenyltetrahydrofolate. ATP + Folinic acid + H+ <=> ADP + Orthophosphate + 5,10-Methenyltetrahydrofolate (R02301, EC 6.3.3.2). Catalysed by 5-formyltetrahydrofolate cyclo-ligase: Mal15_11110.
Tetrahydrofolate <=> 10-Formyltetrahydrofolate. L-Methionyl-tRNA + 10-Formyltetrahydrofolate <=> Tetrahydrofolate + N-Formylmethionyl-tRNA (R03940, EC 2.1.2.9). Catalysed by methionyl-tRNA formyltransferase: fmt (Mal15_33960), arnA (Mal15_36910).
Tetrahydrofolate <=> 5,10-Methenyltetrahydrofolate. 5'-Phosphoribosylglycinamide + 5,10-Methenyltetrahydrofolate + H2O <=> 5'-Phosphoribosyl-N-formylglycinamide + Tetrahydrofolate (R04326, EC 2.1.2.2). Catalysed by phosphoribosylglycinamide formyltransferase 1: purN.
Folate <=> Tetrahydrofolate. Tetrahydrofolate + 2 NADP+ <=> Folate + 2 NADPH + 2 H+ (R00940, EC 1.5.1.3). Catalysed by dihydrofolate reductase: dhfrIII.
Dihydrofolate <=> Folate. Dihydrofolate + NADP+ <=> Folate + NADPH + H+ (R02236, EC 1.5.1.3). Catalysed by dihydrofolate reductase: dhfrIII.
L-Methionine <=> Methanethiol. O-Acetyl-L-homoserine + Methanethiol <=> L-Methionine + Acetate (R00651, EC 2.5.1.49). Catalysed by O-acetylhomoserine (thiol)-lyase: mdeA (Mal15_50130).
AMP <=> Adenine. AMP + H2O <=> Adenine + D-Ribose 5-phosphate (R00182, EC 3.2.2.4). Catalysed by AMP nucleosidase: amn (Mal15_12860).
Adenosine <=> Adenine. Adenosine + Orthophosphate <=> Adenine + alpha-D-Ribose 1-phosphate (R01561, EC 2.4.2.1). Catalysed by purine-nucleoside phosphorylase: punA_1, punA_2; purine/pyrimidine-nucleoside phosphorylase: Mal15_06930.
AMP <=> Adenine. AMP + Diphosphate <=> Adenine + 5-Phospho-alpha-D-ribose 1-diphosphate (R00190, EC 2.4.2.7). Catalysed by adenine phosphoribosyltransferase: apt (Mal15_39090).
ATP <=> 3',5'-Cyclic AMP. ATP <=> 3',5'-Cyclic AMP + Diphosphate (R00089, EC 4.6.1.1). Catalysed by adenylate cyclase, class 2: Mal15_09010.
dATP <=> dADP. dATP + Pyruvate <=> dADP + Phosphoenolpyruvate (R01138, EC 2.7.1.40). Catalysed by pyruvate kinase: pyk_1, pyk_2.
dADP <=> dAMP. ATP + dAMP <=> ADP + dADP (R01547, EC 2.7.4.3). Catalysed by adenylate kinase: adk_1, adk_2, adk_3.
dAMP <=> Deoxyadenosine. dAMP + H2O <=> Deoxyadenosine + Orthophosphate (R02088, EC 3.1.3.5). Catalysed by 5'/3'-nucleotidase: surE_1, surE_2.
Deoxyadenosine <=> Adenine. Deoxyadenosine + Orthophosphate <=> Adenine + 2-Deoxy-D-ribose 1-phosphate (R02557, EC 2.4.2.1). Catalysed by purine-nucleoside phosphorylase: punA_1, punA_2.
Cob(I)yrinate a,c diamide <=> Adenosyl cobyrinate a,c diamide. Cob(I)yrinate a,c diamide + ATP <=> Adenosyl cobyrinate a,c diamide + Triphosphate (R05220, EC 2.5.1.17). Catalysed by cob(I)alamin adenosyltransferase: yvqK.
1-(5'-Phosphoribosyl)-5-amino-4-imidazolecarboxamide <=> 5-Amino-4-imidazolecarboxyamide. 1-(5'-Phosphoribosyl)-5-amino-4-imidazolecarboxamide + Diphosphate <=> 5-Amino-4-imidazolecarboxyamide + 5-Phospho-alpha-D-ribose 1-diphosphate (R04378, EC 2.4.2.7). Catalysed by adenine phosphoribosyltransferase: apt.
Hypoxanthine <=> Deoxyinosine. Deoxyinosine + Orthophosphate <=> Hypoxanthine + 2-Deoxy-D-ribose 1-phosphate (R02748, EC 2.4.2.1). Catalysed by purine-nucleoside phosphorylase: punA_1, punA_2.
IMP <=> Hypoxanthine. IMP + Diphosphate <=> Hypoxanthine + 5-Phospho-alpha-D-ribose 1-diphosphate (R01132, EC 2.4.2.8). Catalysed by hypoxanthine phosphoribosyltransferase: hpt.
Dimethylallyl diphosphate <=> tRNA containing 6-isopentenyladenosine. Dimethylallyl diphosphate + tRNA adenine <=> Diphosphate + tRNA containing 6-isopentenyladenosine (R01122, EC 2.5.1.75). Catalysed by tRNA dimethylallyltransferase: miaA (Mal15_46590).
3-Methyl-2-oxobutanoic acid <=> L-Valine. L-Valine + Pyruvate <=> 3-Methyl-2-oxobutanoic acid + L-Alanine (R01215, EC 2.6.1.66). Catalysed by valine--pyruvate aminotransferase: avtA (Mal15_52490).
3-Methyl-2-oxobutanoic acid <=> [Dihydrolipoyllysine-residue (2-methylpropanoyl)transferase] S-(2-methylpropanoyl)dihydrolipoyllysine. 3-Methyl-2-oxobutanoic acid + Enzyme N6-(lipoyl)lysine <=> [Dihydrolipoyllysine-residue (2-methylpropanoyl)transferase] S-(2-methylpropanoyl)dihydrolipoyllysine + CO2 (R01701, EC 1.2.4.4). Catalysed by 2-oxoisovalerate dehydrogenase E1 component subunit alpha: bfmBAA; 2-oxoisovalerate dehydrogenase E1 component subunit beta: bfmBAB.
2-Oxobutanoate <=> 2-(alpha-Hydroxypropyl)thiamine diphosphate. 2-Oxobutanoate + Thiamin diphosphate <=> 2-(alpha-Hydroxypropyl)thiamine diphosphate + CO2 (R10996, EC 1.2.4.4). Catalysed by 2-oxoisovalerate dehydrogenase E1 component subunit alpha: bfmBAA; 2-oxoisovalerate dehydrogenase E1 component subunit beta: bfmBAB.
2-(alpha-Hydroxypropyl)thiamine diphosphate <=> Enzyme N6-(S-propyldihydrolipoyl)lysine. 2-(alpha-Hydroxypropyl)thiamine diphosphate + Enzyme N6-(lipoyl)lysine <=> Enzyme N6-(S-propyldihydrolipoyl)lysine + Thiamin diphosphate (R10997, EC 1.2.4.4). Catalysed by 2-oxoisovalerate dehydrogenase E1 component subunit alpha: bfmBAA; 2-oxoisovalerate dehydrogenase E1 component subunit beta: bfmBAB.
(S)-3-Methyl-2-oxopentanoic acid <=> [Dihydrolipoyllysine-residue (2-methylpropanoyl)transferase] S-(2-methylbutanoyl)dihydrolipoyllysine. (S)-3-Methyl-2-oxopentanoic acid + Enzyme N6-(lipoyl)lysine <=> [Dihydrolipoyllysine-residue (2-methylpropanoyl)transferase] S-(2-methylbutanoyl)dihydrolipoyllysine + CO2 (R04225, EC 1.2.4.4). Catalysed by 2-oxoisovalerate dehydrogenase E1 component subunit alpha: bfmBAA; 2-oxoisovalerate dehydrogenase E1 component subunit beta: bfmBAB.
alpha-D-Glucose <=> D-Fructose (R00878, EC 5.3.1.5). Catalysed by xylose isomerase: xylA (Mal15_65990).
D-Fructose <=> D-Fructose 6-phosphate. ATP + D-Fructose <=> ADP + D-Fructose 6-phosphate (R00760, EC 2.7.1.4). Catalysed by fructokinase: frlD (Mal15_44580).
D-Fructose 1-phosphate <=> Glycerone phosphate. D-Fructose 1-phosphate <=> Glycerone phosphate + D-Glyceraldehyde (R02568, EC 4.1.2.13). Catalysed by fructose-bisphosphate aldolase, class II: fda; fructose-bisphosphate aldolase, class I: fbaB.
D-Fructose <=> D-Fructose 1-phosphate. Protein N(pi)-phospho-L-histidine + D-Fructose <=> Protein histidine + D-Fructose 1-phosphate (R03232, EC 2.7.1.202). Catalysed by fructose PTS system EIIA component: Mal15_08610.
alpha-D-Glucose <=> beta-D-Glucose (R01602, EC 5.1.3.3). Catalysed by aldose 1-epimerase: mro_1, mro_2, galM.
beta-D-Glucose <=> beta-D-Glucose 6-phosphate. ATP + beta-D-Glucose <=> ADP + beta-D-Glucose 6-phosphate (R01600, EC 2.7.1.2). Catalysed by glucokinase: mak, glcK_1, glcK_2, glcK_3.
CTP <=> CMP. CTP + H2O <=> CMP + Diphosphate (R00515, EC 3.6.1.-). Catalysed by nucleoside triphosphate pyrophosphatase: yhdE (Mal15_67140).
CMP <=> Cytidine. CMP + H2O <=> Cytidine + Orthophosphate (R00511, EC 3.1.3.5). Catalysed by 5'/3'-nucleotidase: surE_1, surE_2.
Cytidine <=> Uridine. Cytidine + H2O <=> Uridine + Ammonia (R01878, EC 3.5.4.5). Catalysed by cytidine deaminase: cdd (Mal15_50550).
Uracil <=> Cytosine. Cytosine + H2O <=> Uracil + Ammonia (R00974, EC 3.5.4.1). Catalysed by cytosine/creatinine deaminase: tadA_3 (Mal15_49740).
Cytidine <=> Cytosine. Cytidine + Orthophosphate <=> Cytosine + alpha-D-Ribose 1-phosphate (R02296, EC 2.4.2.2). Catalysed by pyrimidine-nucleoside phosphorylase: pdp; purine/pyrimidine-nucleoside phosphorylase: Mal15_06930.
CDP <=> CMP. ATP + CMP <=> ADP + CDP (R00512, EC 2.7.4.25). Catalysed by CMP/dCMP kinase: cmk_1 (Mal15_49560).
dCTP <=> dUTP. dCTP + H2O <=> dUTP + Ammonia (R02325, EC 3.5.4.13). Catalysed by dCTP deaminase: dcd (Mal15_13970).
dUDP <=> dUMP. ATP + dUMP <=> ADP + dUDP (R02098, EC 2.7.4.9). Catalysed by dTMP kinase: tmk_1.
Glutaconyl-1-CoA <=> Crotonoyl-CoA. Glutaconyl-1-CoA <=> Crotonoyl-CoA + CO2 (R03028, EC 1.3.8.6, 7.2.4.5). Catalysed by carboxybiotin decarboxylase: gcdB_1, gcdB_2.
L-Serine <=> Dehydroalanine. L-Serine <=> Dehydroalanine + H2O (R00590, EC 4.3.1.17). Catalysed by L-serine dehydratase: sdaA.
L-Serine <=> 5,10-Methylenetetrahydromethanopterin. L-Serine + 5,6,7,8-Tetrahydromethanopterin <=> 5,10-Methylenetetrahydromethanopterin + Glycine + H2O (R09099, EC 2.1.2.1). Catalysed by glycine hydroxymethyltransferase: glyA.
N-Acetyl-D-glucosamine <=> N-Acetyl-D-mannosamine (R01207, EC 5.1.3.8). Catalysed by N-acylglucosamine 2-epimerase: ce (Mal15_12510), bfce (Mal15_18460).
Uroporphyrinogen I <=> Coproporphyrinogen I. Uroporphyrinogen I <=> Coproporphyrinogen I + 4 CO2 (R04972, EC 4.1.1.37). Catalysed by uroporphyrinogen decarboxylase: hemE.
Protoporphyrin <=> Magnesium protoporphyrin. ATP + Protoporphyrin + Magnesium cation + H2O <=> ADP + Orthophosphate + Magnesium protoporphyrin + 2 H+ (R03877, EC 6.6.1.1). Catalysed by magnesium chelatase subunit I: Mal15_66350.
Heme <=> Heme O. Heme + H2O + trans,trans-Farnesyl diphosphate <=> Heme O + Diphosphate (R07411, EC 2.5.1.141). Catalysed by heme o synthase: cyoE (Mal15_61400).
Heme O <=> Heme A. Heme O + H2O + 2 Acceptor <=> Heme A + 2 Reduced acceptor (R07412, EC 1.17.99.9). Catalysed by heme a synthase: ctaA (Mal15_61410).
Hydroxyproline <=> L-1-Pyrroline-3-hydroxy-5-carboxylate. Hydroxyproline + NAD+ <=> L-1-Pyrroline-3-hydroxy-5-carboxylate + NADH + H+ (R03291, EC 1.5.1.2). Catalysed by pyrroline-5-carboxylate reductase: proC.
Hydroxyproline <=> L-1-Pyrroline-3-hydroxy-5-carboxylate. Hydroxyproline + NADP+ <=> L-1-Pyrroline-3-hydroxy-5-carboxylate + NADPH + H+ (R03293, EC 1.5.1.2). Catalysed by pyrroline-5-carboxylate reductase: proC.
alpha-D-Ribose 1-phosphate <=> D-Ribose 5-phosphate (R01057, EC 5.4.2.2). Catalysed by phosphoglucomutase: pgm, pgcA.
UMP <=> UTP. UTP + H2O <=> UMP + Diphosphate (R00662, EC 3.6.1.-). Catalysed by nucleoside triphosphate pyrophosphatase: yhdE.
UMP <=> Uridine. UMP + H2O <=> Uridine + Orthophosphate (R00963, EC 3.1.3.5). Catalysed by 5'/3'-nucleotidase: surE_1, surE_2.
UMP <=> Uracil. UMP + Diphosphate <=> Uracil + 5-Phospho-alpha-D-ribose 1-diphosphate (R00966, EC 2.4.2.9). Catalysed by uracil phosphoribosyltransferase: upp (Mal15_14300).
Thiamin diphosphate <=> Thiamin monophosphate. Thiamin diphosphate + H2O <=> Thiamin monophosphate + Orthophosphate (R00615, EC 3.6.1.-). Catalysed by ribosome biogenesis GTPase / thiamine phosphate phosphatase: rsgA_1, rsgA_2.
Thiamin diphosphate <=> Thiamin triphosphate. Thiamin diphosphate + ADP <=> Thiamin triphosphate + AMP (R11319, EC 2.7.4.3). Catalysed by adenylate kinase: adk_1, adk_2, adk_3.
Inositol 1-phosphate <=> myo-Inositol. Inositol 1-phosphate + H2O <=> myo-Inositol + Orthophosphate (R01185, EC 3.1.3.25). Catalysed by myo-inositol-1(or 4)-monophosphatase: suhB_1, suhB_2.
myo-Inositol <=> 2,4,6/3,5-Pentahydroxycyclohexanone. myo-Inositol + NAD+ <=> 2,4,6/3,5-Pentahydroxycyclohexanone + NADH + H+ (R01183, EC 1.1.1.18). Catalysed by myo-inositol 2-dehydrogenase / D-chiro-inositol 1-dehydrogenase: afr_5 (Mal15_30390).
D-Tagaturonate <=> D-Fructuronate (R11624, EC 5.1.2.7). Catalysed by tagaturonate epimerase: Mal15_31370.
Menaquinone <=> Menaquinol. Menaquinone + H+ + NADH <=> Menaquinol + NAD+ (R02964, EC 1.6.5.2). Catalysed by NAD(P)H dehydrogenase (quinone): pnpB (Mal15_18520); NAD(P)H dehydrogenase (quinone): qorB (Mal15_69110).
2-Polyprenyl-6-methoxy-1,4-benzoquinone <=> 2-Polyprenyl-3-methyl-6-methoxy-1,4-benzoquinone. 2-Polyprenyl-6-methoxy-1,4-benzoquinone + S-Adenosyl-L-methionine <=> 2-Polyprenyl-3-methyl-6-methoxy-1,4-benzoquinone + S-Adenosyl-L-homocysteine (R08774). Catalysed by demethylmenaquinone methyltransferase / 2-methoxy-6-polyprenyl-1,4-benzoquinol methylase: ubiE_4.
Links Ubiquinol and Ubiquinone. 2 Ubiquinol + Oxygen + 4 H+ <=> 2 Ubiquinone + 2 H2O + 4 H+ (R11325, EC 7.1.1.7). Catalysed by cytochrome bd ubiquinol oxidase subunit I: appC (Mal15_06050); cytochrome bd ubiquinol oxidase subunit II: cydB (Mal15_06060).
meso-2,6-Diaminoheptanedioate <=> UDP-N-acetylmuramoyl-L-alanyl-gamma-D-glutamyl-meso-2,6-diaminopimelate. ATP + UDP-N-acetylmuramoyl-L-alanyl-D-glutamate + meso-2,6-Diaminoheptanedioate <=> ADP + Orthophosphate + UDP-N-acetylmuramoyl-L-alanyl-gamma-D-glutamyl-meso-2,6-diaminopimelate (R02788, EC 6.3.2.13). Catalysed by UDP-N-acetylmuramoyl-L-alanyl-D-glutamate--2,6-diaminopimelate ligase: Mal15_40080.
Sucrose <=> D-Fructose. Sucrose + Amylose <=> D-Fructose + Amylose (R01823, EC 2.4.1.4). Catalysed by amylosucrase: ams (Mal15_22880).
Cellulose <=> Cellodextrin. Cellulose + H2O <=> Cellulose + Cellodextrin (R11307, EC 3.2.1.4). Catalysed by endoglucanase: celH_1 (Mal15_22650).
Cellodextrin <=> Cellobiose (R11308, EC 3.2.1.4). Catalysed by endoglucanase: celH_1.
D-Glucuronolactone <=> D-Glucarate. D-Glucuronolactone + NAD+ + 2 H2O <=> D-Glucarate + NADH + H+ (R02957, EC 1.2.1.3). Catalysed by aldehyde dehydrogenase (NAD+): puuC, amnC_1.
5-Dehydro-4-deoxy-D-glucarate <=> 2-Hydroxy-3-oxopropanoate. 5-Dehydro-4-deoxy-D-glucarate <=> Pyruvate + 2-Hydroxy-3-oxopropanoate (R02754, EC 4.1.2.20). Catalysed by 2-dehydro-3-deoxyglucarate aldolase: garL_2.
L-Xylulose <=> L-Xylulose 1-phosphate. ATP + L-Xylulose <=> ADP + L-Xylulose 1-phosphate (R01902, EC 2.7.1.5). Catalysed by rhamnulokinase: rhaB (Mal15_11120).
O-Succinyl-L-homoserine <=> 2-Oxobutanoate. O-Succinyl-L-homoserine + H2O <=> 2-Oxobutanoate + Succinate + Ammonia (R00999, EC 2.5.1.48). Catalysed by cystathionine gamma-synthase: metC_1, metC_2.
O-Succinyl-L-homoserine <=> L-Homocysteine. O-Succinyl-L-homoserine + Hydrogen sulfide <=> L-Homocysteine + Succinate (R01288, EC 2.5.1.48). Catalysed by cystathionine gamma-synthase: metC_1, metC_2.
Indole-3-acetaldehyde <=> Indole-3-acetate. Indole-3-acetaldehyde + NAD+ + H2O <=> Indole-3-acetate + NADH + H+ (R02678, EC 1.2.1.3). Catalysed by aldehyde dehydrogenase (NAD+): puuC, amnC_1.
3-Hydroxyanthranilate <=> Cinnavalininate. 2 3-Hydroxyanthranilate + 4 Oxygen <=> Cinnavalininate + 2 Superoxide + 2 Hydrogen peroxide + 2 H+ (R02670, EC 1.11.1.21, 1.11.1.6). Catalysed by catalase: katA; catalase-peroxidase: katG_1, katG_2.
Nicotinate D-ribonucleotide <=> Nicotinate. Nicotinate D-ribonucleotide + Diphosphate + ADP + Orthophosphate <=> Nicotinate + 5-Phospho-alpha-D-ribose 1-diphosphate + ATP + H2O + H+ (R01724, EC 6.3.4.21). Catalysed by nicotinate phosphoribosyltransferase: pncB2 (Mal15_32250).
Nicotinate <=> Nicotinamide. Nicotinamide + H2O <=> Nicotinate + Ammonia (R01268, EC 3.5.1.19). Catalysed by nicotinamidase/pyrazinamidase: Mal15_32270.
Nicotinate D-ribonucleotide <=> Nicotinate D-ribonucleoside. Nicotinate D-ribonucleotide + H2O <=> Nicotinate D-ribonucleoside + Orthophosphate (R03346, EC 3.1.3.5). Catalysed by 5'/3'-nucleotidase: surE_1, surE_2.
Nicotinate D-ribonucleoside <=> Nicotinate. Nicotinate D-ribonucleoside + Orthophosphate <=> Nicotinate + alpha-D-Ribose 1-phosphate + H+ (R02295, EC 2.4.2.1). Catalysed by purine-nucleoside phosphorylase: punA_1, punA_2.
NAD+ <=> NADP+. ATP + NAD+ <=> ADP + NADP+ (R00104, EC 2.7.1.23). Catalysed by NAD+ kinase: ppnK (Mal15_60390).
NAD+ <=> NADP+. NADPH + NAD+ <=> NADP+ + NADH (R00112, EC 1.6.1.1). Catalysed by NAD(P) transhydrogenase: sthA (Mal15_51050).
NAD+ <=> Nicotinamide. NAD+ + Histone N6-acetyl-L-lysine + H2O <=> Nicotinamide + Histone-L-lysine + O-Acetyl-ADP-ribose + H+ (R10633, EC 2.3.1.286). Catalysed by NAD-dependent protein deacetylase/lipoamidase: cobB (Mal15_15200).
NAD+ <=> Nicotinamide. NAD+ + Protein N6-acetyl-L-lysine + H2O <=> Nicotinamide + Protein lysine + O-Acetyl-ADP-ribose + H+ (R10634, EC 2.3.1.286). Catalysed by NAD-dependent protein deacetylase/lipoamidase: cobB.
NAD+ <=> NADP+. NADPH + NAD+ + H+ <=> NADP+ + NADH + H+ (R13176, EC 7.1.1.1). Catalysed by proton-translocating NAD(P)+ transhydrogenase subunit alpha: pntA (Mal15_24370); proton-translocating NAD(P)+ transhydrogenase subunit beta: pntB (Mal15_24380).
dGDP <=> dGTP. dGTP + Pyruvate <=> dGDP + Phosphoenolpyruvate (R01858, EC 2.7.1.40). Catalysed by pyruvate kinase: pyk_1, pyk_2.
dGDP <=> dGMP. ATP + dGMP <=> ADP + dGDP (R02090, EC 2.7.4.8). Catalysed by guanylate kinase: gmk.
dCDP <=> dCMP. ATP + dCMP <=> ADP + dCDP (R01665, EC 2.7.4.25). Catalysed by CMP/dCMP kinase: cmk_1.
Links Enzyme N6-(lipoyl)lysine + 4-Methyl-2-oxopentanoate and [Dihydrolipoyllysine-residue (2-methylpropanoyl)transferase] S-(3-methylbutanoyl)dihydrolipoyllysine. 4-Methyl-2-oxopentanoate + Enzyme N6-(lipoyl)lysine <=> [Dihydrolipoyllysine-residue (2-methylpropanoyl)transferase] S-(3-methylbutanoyl)dihydrolipoyllysine + CO2 (R01702, EC 1.2.4.4). Catalysed by 2-oxoisovalerate dehydrogenase E1 component subunit alpha: bfmBAA; 2-oxoisovalerate dehydrogenase E1 component subunit beta: bfmBAB.
GDP-mannose <=> GDP-D-mannuronate. GDP-mannose + H2O + 2 NAD+ <=> GDP-D-mannuronate + 2 NADH + 2 H+ (R00880, EC 1.1.1.132). Catalysed by GDP-mannose 6-dehydrogenase: algD (Mal15_36880).
2-(alpha-D-Mannosyl)-3-phosphoglycerate <=> 2-O-(alpha-D-Mannosyl)-D-glycerate. 2-(alpha-D-Mannosyl)-3-phosphoglycerate + H2O <=> 2-O-(alpha-D-Mannosyl)-D-glycerate + Orthophosphate (R05790, EC 3.1.3.70). Catalysed by mannosyl-3-phosphoglycerate phosphatase: gpgP (Mal15_25490).
L-Alanine <=> Pyruvate. L-Alanine + NAD+ + H2O <=> Pyruvate + Ammonia + NADH + H+ (R00396, EC 1.4.1.1). Catalysed by alanine dehydrogenase: ald (Mal15_12980).
Formylmethanofuran <=> Formate. Formylmethanofuran + H2O <=> Formate + Methanofuran (R08060, EC 1.2.7.12). Catalysed by formylmethanofuran dehydrogenase subunit A: fhcA; formylmethanofuran dehydrogenase subunit C: fhcC.
5,10-Methenyltetrahydromethanopterin <=> 5,10-Methylenetetrahydromethanopterin. 5,10-Methylenetetrahydromethanopterin + NADP+ <=> 5,10-Methenyltetrahydromethanopterin + NADPH (R08059, EC 1.5.1.-). Catalysed by methylenetetrahydrofolate/methylenetetrahydromethanopterin dehydrogenase (NADP+): mtdA.
Indole <=> L-Tryptophan. L-Serine + Indole <=> L-Tryptophan + H2O (R00674, EC 4.2.1.20). Catalysed by tryptophan synthase alpha chain: trpA; tryptophan synthase beta chain: trpB.
Pyridoxal phosphate <=> Pyridoxamine phosphate. Pyridoxamine phosphate + H2O + Oxygen <=> Pyridoxal phosphate + Ammonia + Hydrogen peroxide (R00277, EC 1.4.3.5). Catalysed by pyridoxamine 5'-phosphate oxidase: pdxH_1, pdxH_2, Mal15_67850.
D-Gluconic acid <=> D-Glucono-1,5-lactone. D-Glucono-1,5-lactone + H2O <=> D-Gluconic acid (R01519, EC 3.1.1.17). Catalysed by gluconolactonase: gnl_1, gnl_2, gnl_3.
D-Glucono-1,5-lactone <=> beta-D-Glucose. beta-D-Glucose + NAD+ <=> D-Glucono-1,5-lactone + NADH + H+ (R01520, EC 1.1.1.47). Catalysed by glucose 1-dehydrogenase: ycdF_1 (Mal15_46870).
D-Glucono-1,5-lactone <=> beta-D-Glucose. beta-D-Glucose + NADP+ <=> D-Glucono-1,5-lactone + NADPH + H+ (R01521, EC 1.1.1.47). Catalysed by glucose 1-dehydrogenase: ycdF_1.
O-Phospho-L-serine <=> L-Cysteine. O-Phospho-L-serine + Hydrogen sulfide <=> L-Cysteine + Orthophosphate (R07274, EC 2.5.1.47). Catalysed by cysteine synthase: cysK1.
Thymine <=> Thymidine. Thymidine + Orthophosphate <=> Thymine + 2-Deoxy-D-ribose 1-phosphate (R01570, EC 2.4.2.2). Catalysed by pyrimidine-nucleoside phosphorylase: pdp; purine/pyrimidine-nucleoside phosphorylase: Mal15_06930.
Thymidine <=> dTMP. ATP + Thymidine <=> ADP + dTMP (R01567, EC 2.7.1.21). Catalysed by thymidine kinase: tdk (Mal15_52090).
dTTP <=> dTMP. dTTP + H2O <=> dTMP + Diphosphate (R11323, EC 3.6.1.-). Catalysed by nucleoside triphosphate pyrophosphatase: yhdE.
Thymidine <=> dTMP. dTMP + H2O <=> Thymidine + Orthophosphate (R01569, EC 3.1.3.5). Catalysed by 5'/3'-nucleotidase: surE_1, surE_2.
7,8-Diaminononanoate <=> 8-Amino-7-(carboxyamino)nonanoate. 7,8-Diaminononanoate + CO2 <=> 8-Amino-7-(carboxyamino)nonanoate (R12933, EC 6.3.3.3). Catalysed by dethiobiotin synthetase: bioD1.
3-Hydroxypimeloyl-CoA <=> 3-Oxopimeloyl-CoA. 3-Hydroxypimeloyl-CoA + NAD+ <=> 3-Oxopimeloyl-CoA + NADH + H+ (R05305, EC 1.1.1.35). Catalysed by 3-hydroxyacyl-CoA dehydrogenase / enoyl-CoA hydratase / 3-hydroxybutyryl-CoA epimerase: fadJ.
3-Oxopimeloyl-CoA <=> Glutaryl-CoA. 3-Oxopimeloyl-CoA + CoA <=> Glutaryl-CoA + Acetyl-CoA (R05586, EC 2.3.1.16). Catalysed by acetyl-CoA acyltransferase: thlA.
Biotin <=> Biotinyl-5'-AMP. ATP + Biotin <=> Diphosphate + Biotinyl-5'-AMP (R01074, EC 6.3.4.15). Catalysed by BirA family transcriptional regulator, biotin operon repressor / biotin---[acetyl-CoA-carboxylase] ligase: birA_1 (Mal15_45770), birA_2 (Mal15_48320).
Biotinyl-5'-AMP <=> Holo-[carboxylase]. Biotinyl-5'-AMP + Apo-[carboxylase] <=> AMP + Holo-[carboxylase] (R05145, EC 6.3.4.15). Catalysed by BirA family transcriptional regulator, biotin operon repressor / biotin---[acetyl-CoA-carboxylase] ligase: birA_1, birA_2.
Allantoate <=> (S)-Ureidoglycine. Allantoate + H2O <=> (S)-Ureidoglycine + Ammonia + CO2 (R02423, EC 3.5.3.9). Catalysed by allantoate deiminase: amaB.
HCO3- <=> CO2. HCO3- + H+ <=> CO2 + H2O (R10092, EC 4.2.1.1). Catalysed by carbonic anhydrase: icfA_1 (Mal15_00700), icfA_2 (Mal15_53040), cynT_2 (Mal15_69040).
Maltose <=> D-Glucose. Amylose + n D-Glucose <=> n Maltose (R05196, EC 2.4.1.25). Catalysed by 4-alpha-glucanotransferase: malQ; 4-alpha-glucanotransferase: amyA.
7,8-Dihydrobiopterin <=> Biopterin. 7,8-Dihydrobiopterin + NADP+ <=> Biopterin + NADPH + H+ (R12644, EC 1.5.1.33). Catalysed by pteridine reductase: gdhIV_1 (Mal15_00300).
Tetrahydrobiopterin <=> Biopterin. Tetrahydrobiopterin + 2 NADP+ <=> Biopterin + 2 NADPH + 2 H+ (R01812, EC 1.5.1.33). Catalysed by pteridine reductase: gdhIV_1.
4a-Hydroxytetrahydrobiopterin <=> Dihydrobiopterin. 4a-Hydroxytetrahydrobiopterin <=> Dihydrobiopterin + H2O (R04734, EC 4.2.1.96). Catalysed by 4a-hydroxytetrahydrobiopterin dehydratase: Mal15_52450.
Tetrahydrobiopterin <=> 7,8-Dihydrobiopterin. Tetrahydrobiopterin + NADP+ <=> 7,8-Dihydrobiopterin + NADPH + H+ (R11765, EC 1.5.1.3, 1.5.1.33). Catalysed by dihydrofolate reductase: dhfrIII; pteridine reductase: gdhIV_1.
Naringenin 7-O-beta-D-glucoside <=> Naringin. Naringin + H2O <=> Naringenin 7-O-beta-D-glucoside + beta-L-Rhamnose (R13064, EC 3.2.1.40). Catalysed by alpha-L-rhamnosidase: Mal15_65450.
N-Acetylneuraminate <=> N-Acetyl-D-mannosamine. N-Acetylneuraminate <=> N-Acetyl-D-mannosamine + Pyruvate (R01811, EC 4.1.3.3). Catalysed by N-acetylneuraminate lyase: nanA_1 (Mal15_18480).
Galactosylceramide <=> GM4. Galactosylceramide + N-Acetylneuraminate <=> GM4 + H2O (R04018, EC 3.2.1.18). Catalysed by sialidase-1: nedA_1 (Mal15_18490), nedA_2 (Mal15_43950), nedA_3 (Mal15_60190).
Galactosylceramide <=> Sulfatide. Sulfatide + H2O <=> Galactosylceramide + Sulfate (R04856, EC 3.1.6.1). Catalysed by arylsulfatase: atsA_14 (Mal15_06790), atsA_38 (Mal15_26160), betC_12 (Mal15_38480), atsA_47 (Mal15_38490), atsA_76 (Mal15_59970), atsA_93 (Mal15_69150).
Reduced FMN <=> Prenylated FMNH2. Dimethylallyl phosphate + Reduced FMN <=> Prenylated FMNH2 + Orthophosphate (R11225, EC 2.5.1.129). Catalysed by flavin prenyltransferase: Mal15_39910.
L-Ribulose 5-phosphate <=> L-Ribulose. ATP + L-Ribulose <=> ADP + L-Ribulose 5-phosphate (R02439, EC 2.7.1.16). Catalysed by L-ribulokinase: araB.
5,6,7,8-Tetrahydromethanopterin + Formaldehyde <=> 5,10-Methylenetetrahydromethanopterin. 5,6,7,8-Tetrahydromethanopterin + Formaldehyde <=> 5,10-Methylenetetrahydromethanopterin + H2O (R08058, EC 4.2.1.147). Catalysed by 5,6,7,8-tetrahydromethanopterin hydro-lyase: fae_1 (Mal15_24190), fae_2 (Mal15_51960).
Methylamine <=> N-Methyl-L-glutamate. Methylamine + L-Glutamate <=> Ammonia + N-Methyl-L-glutamate (R01586, EC 2.1.1.21). Catalysed by methylamine---glutamate N-methyltransferase subunit B: Mal15_57180.
Molybdoenzyme molybdenum cofactor <=> Guanylyl molybdenum cofactor. Molybdoenzyme molybdenum cofactor + GTP <=> Guanylyl molybdenum cofactor + Diphosphate (R11581, EC 2.7.7.77). Catalysed by molybdenum cofactor guanylyltransferase: Mal15_00090.
Molybdoenzyme molybdenum cofactor <=> Cytidylyl molybdenum cofactor. Molybdoenzyme molybdenum cofactor + CTP <=> Cytidylyl molybdenum cofactor + Diphosphate (R11582, EC 2.7.7.76). Catalysed by molybdenum cofactor cytidylyltransferase: mocA (Mal15_44890).
Sarcosine <=> Betaine. 2 S-Adenosyl-L-methionine + Sarcosine <=> 2 S-Adenosyl-L-homocysteine + Betaine (R10061, EC 2.1.1.157). Catalysed by sarcosine/dimethylglycine N-methyltransferase: Mal15_41810.
5-Oxoproline <=> L-Glutamate. ATP + 5-Oxoproline + 2 H2O <=> ADP + Orthophosphate + L-Glutamate (R00251, EC 3.5.2.9). Catalysed by 5-oxoprolinase (ATP-hydrolysing): apc3 (Mal15_51830).
Propanoate <=> Propanoyl-CoA. ATP + Propanoate + CoA <=> AMP + Diphosphate + Propanoyl-CoA (R00925, EC 6.2.1.1). Catalysed by acetyl-CoA synthetase: acsA_1.
Propanoate <=> Propanoyl phosphate. ATP + Propanoate <=> ADP + Propanoyl phosphate (R01353, EC 2.7.2.1). Catalysed by acetate kinase: ackA_1, ackA_2.
D-Tagatose 6-phosphate <=> D-Tagatose 1,6-bisphosphate. D-Tagatose 6-phosphate + ATP <=> D-Tagatose 1,6-bisphosphate + ADP (R03236, EC 2.7.1.11). Catalysed by ATP-dependent phosphofructokinase / diphosphate-dependent phosphofructokinase: pfkA1_1, pfkA1_2.
myo-Inositol 4-phosphate <=> myo-Inositol. myo-Inositol 4-phosphate + H2O <=> myo-Inositol + Orthophosphate (R01186, EC 3.1.3.25). Catalysed by myo-inositol-1(or 4)-monophosphatase: suhB_1, suhB_2.
Agmatine <=> N-Carbamoylputrescine. Agmatine + H2O <=> N-Carbamoylputrescine + Ammonia (R01416, EC 3.5.3.12). Catalysed by agmatine deiminase: aguA_2 (Mal15_69760).
N-Carbamoylputrescine <=> Putrescine. N-Carbamoylputrescine + H2O <=> Putrescine + CO2 + Ammonia (R01152, EC 3.5.1.53). Catalysed by N-carbamoylputrescine amidase: Mal15_29770, Mal15_34060.

Name of this pathway: Metabolic pathways - Stieleria maiorica
KEGG pathway smam01100
